Nicotinate and nicotinamide metabolism in Actinobacillus succinogenes 130Z
Subsystem of KBase model GCF_000017245.1, a genome-scale metabolic model of Actinobacillus succinogenes 130Z. It holds 13 reactions and 7 genes.
The model file names no subsystems; reactions are grouped by the subsystem or pathway that their identifiers have in BiGG, VMH, KEGG or MetaCyc, so a group may be only a fragment of its pathway.

1. NADPH:NAD+ oxidoreductase (B-specific) (rxn00083_c0), EC 1.6.1.1, 1.6.1.2, 1.6.1.3
   NAD + NADPH ⇌ NADH + NADP  (cytosol)
   Genes: ASUC_RS05300 or ASUC_RS05305

2. ATP:NAD+ 2'-phosphotransferase (rxn00077_c0), EC 2.7.1.23
   ATP + NAD ⇌ NADP + ADP + H+  (cytosol)
   Genes: ASUC_RS04600

3. L-aspartate:NAD+ oxidoreductase (deaminating) (rxn05119_c0), EC 1.4.1.21
   NAD + L-Aspartate → NADH + 2 H+ + Iminoaspartate  (cytosol)

4. glycerone phosphate:iminosuccinate alkyltransferase (cyclizing) (rxn02988_c0), EC 2.5.1.72
   Glycerone-phosphate + Iminoaspartate → 2 H2O + Phosphate + Quinolinate  (cytosol)

5. Nicotinate-nucleotide:pyrophosphate phosphoribosyltransferase (carboxylating) (rxn02402_c0), EC 2.4.2.19
   H+ + PRPP + Quinolinate → CO2 + PPi + Nicotinate ribonucleotide  (cytosol)

6. Nicotinate D-ribonucleotide phosphohydrolase (rxn02400_c0), EC 3.1.3.5
   H2O + Nicotinate ribonucleotide → Phosphate + Nicotinate D-ribonucleoside  (cytosol)
   Genes: ASUC_RS09970

7. Nicotinate D-ribonucleoside:orthophosphate ribosyltransferase (rxn01647_c0), EC 2.4.2.1
   Phosphate + Nicotinate D-ribonucleoside ⇌ H+ + Niacin + Ribose 1-phosphate  (cytosol)
   Genes: ASUC_RS03245

8. Nicotinate D-ribonucleotide:diphosphate phosphoribosyltransferase (rxn01265_c0), EC 2.4.2.11
   PPi + Nicotinate ribonucleotide ⇌ PRPP + Niacin  (cytosol)
   Genes: ASUC_RS03310

9. N-Ribosylnicotinamide:orthophosphate ribosyltransferase (rxn01646_c0), EC 2.4.2.1
   Phosphate + N-Ribosylnicotinamide ⇌ H+ + Nicotinamide + Ribose 1-phosphate  (cytosol)
   Genes: ASUC_RS03245

10. Nicotinamide-D-ribonucleotide amidohydrolase (rxn01669_c0), EC 3.5.1.42
   NH3 + Nicotinate ribonucleotide → H2O + Nicotinamide ribonucleotide  (cytosol)

11. Nicotinamide ribonucleotide phosphohydrolase (rxn01670_c0), EC 3.1.3.5
   H2O + Nicotinamide ribonucleotide → Phosphate + N-Ribosylnicotinamide  (cytosol)
   Genes: ASUC_RS09970

12. ATP:N-ribosylnicotinamide 5'-phosphotransferase (rxn01671_c0), EC 2.7.1.22
   ATP + N-Ribosylnicotinamide ⇌ ADP + H+ + Nicotinamide ribonucleotide  (cytosol)
   Genes: ASUC_RS02510

13. ATP:nicotinamide-nucleotide adenylyltransferase (rxn00105_c0), EC 2.7.7.1, 2.7.7.18
   ATP + Nicotinamide ribonucleotide ⇌ NAD + PPi  (cytosol)
   Genes: ASUC_RS02510